Pathway: Metabolic pathways - Nonomuraea phyllanthi (part 4 of 9)
KEGG pathway now01100
Organism: Nonomuraea phyllanthi (Prokaryotes > Bacteria > Actinomycetota > Nonomuraea)
Derived from the reference map by orthology, which does not show that the pathway is active here.

Menaquinone biosynthesis, chorismate (+ polyprenyl-PP) => menaquinol (module M00116, partly present):
9. Demethylmenaquinol <=> Menaquinol. Demethylmenaquinol + S-Adenosyl-L-methionine <=> Menaquinol + S-Adenosyl-L-homocysteine (R09736, EC 2.1.1.163). Catalysed by demethylmenaquinone methyltransferase / 2-methoxy-6-polyprenyl-1,4-benzoquinol methylase: GBF35_02465.

Photorespiration (module M00532, partly present):
1. D-Ribulose 1,5-bisphosphate <=> 2-Phosphoglycolate + 3-Phospho-D-glycerate. Reaction R03140. No gene is listed for this step.
2. 2-Phosphoglycolate <=> Glycolate. 2-Phosphoglycolate + H2O <=> Glycolate + Orthophosphate (R01334, EC 3.1.3.18). Catalysed by phosphoglycolate phosphatase: GBF35_06850, GBF35_16430, GBF35_27450, GBF35_30390, GBF35_47760.
3. Glycolate + Oxygen <=> Glyoxylate + Hydrogen peroxide (R00475, EC 1.1.3.15). Catalysed by glycolate dehydrogenase FAD-linked subunit: GBF35_11200, GBF35_35580; glycolate dehydrogenase FAD-binding subunit: GBF35_11195; glycolate dehydrogenase iron-sulfur subunit: GBF35_11190.
4. Hydrogen peroxide => Oxygen. 2 Hydrogen peroxide <=> Oxygen + 2 H2O (R00009, EC 1.11.1.6). Catalysed by catalase: GBF35_37755.
5. From the product of step 3: Glyoxylate + L-Glutamate <=> 2-Oxoglutarate + Glycine. Glycine + 2-Oxoglutarate <=> Glyoxylate + L-Glutamate (R00372, EC 2.6.1.44, 2.6.1.-). Catalysed by alanine-glyoxylate transaminase / serine-glyoxylate transaminase / serine-pyruvate transaminase: GBF35_20670; 2-aminoadipate transaminase: GBF35_51515.
Alternative to step 5: Glyoxylate <=> Glycine. L-Alanine + Glyoxylate <=> Pyruvate + Glycine (R00369, EC 2.6.1.44, 2.6.1.-). Catalysed by alanine-glyoxylate transaminase / serine-glyoxylate transaminase / serine-pyruvate transaminase: GBF35_20670; 2-aminoadipate transaminase: GBF35_51515.
6. Glycine <=> L-Serine. 5,10-Methylenetetrahydrofolate + Glycine + H2O <=> Tetrahydrofolate + L-Serine (R00945, EC 2.1.2.1). Catalysed by glycine hydroxymethyltransferase: GBF35_08605, GBF35_36635.
7. L-Serine + Glyoxylate <=> Hydroxypyruvate + Glycine (R00588, EC 2.6.1.45). Catalysed by alanine-glyoxylate transaminase / serine-glyoxylate transaminase / serine-pyruvate transaminase: GBF35_20670.
8. Hydroxypyruvate <=> D-Glycerate. Reaction R01388 or R01392. No gene is listed for this step.
9. D-Glycerate <=> 3-Phospho-D-glycerate. Reaction R01514. No gene is listed for this step.
10. From the product of step 7: Glycine <=> Ammonia. Reaction R01221 (gcvP, lpdA, gcvT, gcvH), as in step 4 of module M00621.

PreQ1 biosynthesis, GTP => 7-Aminomethyl-7-deazaguanine (module M00988, partly present):
1. GTP <=> Formamidopyrimidine nucleoside triphosphate. Reaction R00428 (folE, GBF35_30395), as in step 1 of module M00126.
2. Formamidopyrimidine nucleoside triphosphate <=> 2,5-Diaminopyrimidine nucleoside triphosphate. Reaction R05046 (folE, GBF35_30395), as in step 2 of module M00126.
3. 2,5-Diaminopyrimidine nucleoside triphosphate <=> 2,5-Diamino-6-(5'-triphosphoryl-3',4'-trihydroxy-2'-oxopentyl)-amino-4-oxopyrimidine. Reaction R05048 (folE, GBF35_30395), as in step 3 of module M00126.
4. 2,5-Diamino-6-(5'-triphosphoryl-3',4'-trihydroxy-2'-oxopentyl)-amino-4-oxopyrimidine <=> 7,8-Dihydroneopterin 3'-triphosphate. Reaction R04639 (folE, GBF35_30395), as in step 4 of module M00126.
5. 7,8-Dihydroneopterin 3'-triphosphate <=> 6-Carboxy-5,6,7,8-tetrahydropterin. 7,8-Dihydroneopterin 3'-triphosphate + H2O <=> 6-Carboxy-5,6,7,8-tetrahydropterin + Acetaldehyde + Triphosphate (R09959, EC 4.1.2.50). Catalysed by 6-pyruvoyltetrahydropterin/6-carboxytetrahydropterin synthase: GBF35_15800, queD (GBF35_30400).
6. 6-Carboxy-5,6,7,8-tetrahydropterin <=> 7-Carboxy-7-carbaguanine. 6-Carboxy-5,6,7,8-tetrahydropterin <=> 7-Carboxy-7-carbaguanine + Ammonia (R10002, EC 4.3.99.3). Catalysed by 7-carboxy-7-deazaguanine synthase: GBF35_15795, queE (GBF35_30365).
7. 7-Carboxy-7-carbaguanine <=> 7-Cyano-7-carbaguanine. 2 ATP + Ammonia + 7-Carboxy-7-carbaguanine <=> 2 AMP + 2 Diphosphate + 7-Cyano-7-carbaguanine (R09978, EC 6.3.4.20). Catalysed by 7-cyano-7-deazaguanine synthase: queC (GBF35_30370).
8. 7-Cyano-7-carbaguanine <=> 7-Aminomethyl-7-carbaguanine. Reaction R07605. No gene is listed for this step.

Methylcitrate cycle (module M00982, partly present):
1. Oxaloacetate + Propanoyl-CoA <=> 2-Methylcitrate. 2-Methylcitrate + CoA <=> Propanoyl-CoA + Oxaloacetate + H2O (R00931, EC 2.3.3.5). Catalysed by 2-methylcitrate synthase: GBF35_05615.
2. 2-Methylcitrate <=> 2-Methyl-trans-aconitate. Reaction R11263. No gene is listed for this step.
3. 2-Methyl-trans-aconitate <=> (Z)-But-2-ene-1,2,3-tricarboxylate. Reaction R11264. No gene is listed for this step.
4. (Z)-But-2-ene-1,2,3-tricarboxylate <=> (2S,3R)-3-Hydroxybutane-1,2,3-tricarboxylate. (2S,3R)-3-Hydroxybutane-1,2,3-tricarboxylate <=> (Z)-But-2-ene-1,2,3-tricarboxylate + H2O (R04425, EC 4.2.1.99). Catalysed by aconitate hydratase A / 2-methylisocitrate dehydratase: acnA.
5. (2S,3R)-3-Hydroxybutane-1,2,3-tricarboxylate <=> Succinate. (2S,3R)-3-Hydroxybutane-1,2,3-tricarboxylate <=> Pyruvate + Succinate (R00409, EC 4.1.3.30). Catalysed by isocitrate/methylisocitrate lyase: aceA.
6. Succinate <=> Fumarate. Reaction R02164 (GBF35_14300, sdhA, GBF35_44590, GBF35_44550, GBF35_44595, GBF35_44560, frdA, sdhB, GBF35_35545, GBF35_35540), as in step 8 of module M00009.
7. Fumarate <=> (S)-Malate. Reaction R01082 (GBF35_44795), as in step 9 of module M00009.
8. (S)-Malate <=> Oxaloacetate. Reaction R00342 (GBF35_05660), as in step 10 of module M00009. Alternatively: Reaction R00361 (mqo), as in step 10 of module M00009.

Shikimate pathway, phosphoenolpyruvate + erythrose-4P => chorismate (module M00022, partly present):
1. Phosphoenolpyruvate + D-Erythrose 4-phosphate <=> 2-Dehydro-3-deoxy-D-arabino-heptonate 7-phosphate. Phosphoenolpyruvate + D-Erythrose 4-phosphate + H2O <=> 2-Dehydro-3-deoxy-D-arabino-heptonate 7-phosphate + Orthophosphate (R01826, EC 2.5.1.54). Catalysed by 3-deoxy-7-phosphoheptulonate synthase: GBF35_07925, GBF35_19835.
2. 2-Dehydro-3-deoxy-D-arabino-heptonate 7-phosphate <=> 3-Dehydroquinate. 2-Dehydro-3-deoxy-D-arabino-heptonate 7-phosphate <=> 3-Dehydroquinate + Orthophosphate (R03083, EC 4.2.3.4). Catalysed by 3-dehydroquinate synthase: GBF35_36190.
3. 3-Dehydroquinate <=> 3-Dehydroshikimate. 3-Dehydroquinate <=> 3-Dehydroshikimate + H2O (R03084, EC 4.2.1.10). Catalysed by 3-dehydroquinate dehydratase II: aroQ (GBF35_36185).
4. 3-Dehydroshikimate <=> Shikimate. Reaction R02413. No gene is listed for this step.
5. Shikimate <=> Shikimate 3-phosphate. ATP + Shikimate <=> ADP + Shikimate 3-phosphate (R02412, EC 2.7.1.71). Catalysed by shikimate kinase: GBF35_36195, GBF35_42030.
6. Shikimate 3-phosphate <=> 5-O-(1-Carboxyvinyl)-3-phosphoshikimate. Phosphoenolpyruvate + Shikimate 3-phosphate <=> Orthophosphate + 5-O-(1-Carboxyvinyl)-3-phosphoshikimate (R03460, EC 2.5.1.19). Catalysed by 3-phosphoshikimate 1-carboxyvinyltransferase: aroA (GBF35_43835).
7. 5-O-(1-Carboxyvinyl)-3-phosphoshikimate <=> Chorismate. 5-O-(1-Carboxyvinyl)-3-phosphoshikimate <=> Chorismate + Orthophosphate (R01714, EC 4.2.3.5). Catalysed by chorismate synthase: aroC (GBF35_36200).

Thiamine biosynthesis, prokaryotes, AIR (+ DXP/tyrosine) => TMP/TPP (module M00127, partly present):
1. Sulfur-carrier protein <=> Adenylyl-[sulfur-carrier protein]. Reaction R07459. No gene is listed for this step.
2. Adenylyl-[sulfur-carrier protein] <=> Thiocarboxy-[sulfur-carrier protein]. [Enzyme]-S-sulfanylcysteine + Adenylyl-[sulfur-carrier protein] + Reduced acceptor <=> AMP + Thiocarboxy-[sulfur-carrier protein] + [Enzyme]-cysteine + Acceptor (R07461, EC 2.8.1.4). Catalysed by tRNA uracil 4-sulfurtransferase: thiI (GBF35_17865).
3. New starting compound: L-Tyrosine <=> Iminoglycine. Reaction R10246. No gene is listed for this step.
4. 1-Deoxy-D-xylulose 5-phosphate + Iminoglycine + Thiocarboxy-[sulfur-carrier protein] <=> 2-[(2R,5Z)-2-Carboxy-4-methylthiazol-5(2H)-ylidene]ethyl phosphate. 1-Deoxy-D-xylulose 5-phosphate + Iminoglycine + Thiocarboxy-[sulfur-carrier protein] <=> 2-[(2R,5Z)-2-Carboxy-4-methylthiazol-5(2H)-ylidene]ethyl phosphate + Sulfur-carrier protein + 2 H2O (R10247, EC 2.8.1.10). Catalysed by thiazole synthase: GBF35_17950.
5. 2-[(2R,5Z)-2-Carboxy-4-methylthiazol-5(2H)-ylidene]ethyl phosphate <=> 2-(2-Carboxy-4-methylthiazol-5-yl)ethyl phosphate. Reaction R09977. No gene is listed for this step.
6. New starting compound: Aminoimidazole ribotide <=> 4-Amino-2-methyl-5-(phosphooxymethyl)pyrimidine. Aminoimidazole ribotide + S-Adenosyl-L-methionine <=> 4-Amino-2-methyl-5-(phosphooxymethyl)pyrimidine + 5'-Deoxyadenosine + L-Methionine + Formate + CO (R03472, EC 4.1.99.17). Catalysed by phosphomethylpyrimidine synthase: thiC (GBF35_14360).
7. 4-Amino-2-methyl-5-(phosphooxymethyl)pyrimidine <=> 4-Amino-5-hydroxymethyl-2-methylpyrimidine diphosphate. ATP + 4-Amino-2-methyl-5-(phosphooxymethyl)pyrimidine <=> ADP + 4-Amino-5-hydroxymethyl-2-methylpyrimidine diphosphate (R04509, EC 2.7.4.7). Catalysed by hydroxymethylpyrimidine/phosphomethylpyrimidine kinase: thiD (GBF35_42475).
8. 4-Amino-5-hydroxymethyl-2-methylpyrimidine diphosphate + 2-(2-Carboxy-4-methylthiazol-5-yl)ethyl phosphate <=> Thiamin monophosphate. 4-Amino-5-hydroxymethyl-2-methylpyrimidine diphosphate + 2-(2-Carboxy-4-methylthiazol-5-yl)ethyl phosphate <=> Thiamin monophosphate + Diphosphate + CO2 (R10712, EC 2.5.1.3). Catalysed by thiamine-phosphate pyrophosphorylase: GBF35_17975.
9. Thiamin monophosphate <=> Thiamin diphosphate. ATP + Thiamin monophosphate <=> ADP + Thiamin diphosphate (R00617, EC 2.7.4.16). Catalysed by thiamine-monophosphate kinase: GBF35_42485.

F420 biosynthesis, archaea (module M00378, partly present):
1. 5-Amino-6-(1-D-ribitylamino)uracil <=> 5-Amino-5-(4-hydroxybenzyl)-6-(D-ribitylimino)-5,6-dihydrouracil. 5-Amino-6-(1-D-ribitylamino)uracil + L-Tyrosine + S-Adenosyl-L-methionine <=> 5-Amino-5-(4-hydroxybenzyl)-6-(D-ribitylimino)-5,6-dihydrouracil + Iminoglycine + L-Methionine + 5'-Deoxyadenosine (R12161, EC 2.5.1.147). Catalysed by FO synthase: GBF35_06580.
2. 5-Amino-5-(4-hydroxybenzyl)-6-(D-ribitylimino)-5,6-dihydrouracil <=> 7,8-Didemethyl-8-hydroxy-5-deazariboflavin. 5-Amino-5-(4-hydroxybenzyl)-6-(D-ribitylimino)-5,6-dihydrouracil + S-Adenosyl-L-methionine <=> 7,8-Didemethyl-8-hydroxy-5-deazariboflavin + Ammonia + L-Methionine + 5'-Deoxyadenosine (R12162, EC 4.3.1.32). Catalysed by FO synthase: GBF35_06580.
3. New starting compound: (2S)-2-Phospholactate <=> (2S)-Lactyl-2-diphospho-5'-guanosine. (2S)-2-Phospholactate + GTP <=> (2S)-Lactyl-2-diphospho-5'-guanosine + Diphosphate (R09397, EC 2.7.7.68). Catalysed by 2-phospho-L-lactate/phosphoenolpyruvate guanylyltransferase: cofC (GBF35_42515).
4. (2S)-Lactyl-2-diphospho-5'-guanosine + 7,8-Didemethyl-8-hydroxy-5-deazariboflavin <=> Coenzyme F420-0. 7,8-Didemethyl-8-hydroxy-5-deazariboflavin + (2S)-Lactyl-2-diphospho-5'-guanosine <=> Coenzyme F420-0 + GMP (R09398, EC 2.7.8.28). Catalysed by LPPG:FO 2-phospho-L-lactate transferase: GBF35_06600.
5. Coenzyme F420-0 <=> Coenzyme F420-1. Coenzyme F420-0 + GTP + L-Glutamate <=> Coenzyme F420-1 + GDP + Orthophosphate (R09399, EC 6.3.2.31). Catalysed by dehydro coenzyme F420 reductase / coenzyme F420-0:L-glutamate ligase / coenzyme F420-1:gamma-L-glutamate ligase: GBF35_06595.
6. Coenzyme F420-1 <=> Coenzyme F420. Coenzyme F420-1 + GTP + L-Glutamate <=> Coenzyme F420 + GDP + Orthophosphate (R09400, EC 6.3.2.34). Catalysed by dehydro coenzyme F420 reductase / coenzyme F420-0:L-glutamate ligase / coenzyme F420-1:gamma-L-glutamate ligase: GBF35_06595.

Xylene degradation, xylene => methylbenzoate (module M00537, partly present):
1. p-Xylene <=> 4-Methylbenzyl alcohol. Reaction R05288. No gene is listed for this step.
2. 4-Methylbenzyl alcohol <=> p-Tolualdehyde. 4-Methylbenzyl alcohol + NAD+ <=> p-Tolualdehyde + NADH + H+ (R05282, EC 1.1.1.90). Catalysed by aryl-alcohol dehydrogenase: GBF35_17280.
3. p-Tolualdehyde <=> Toluate. p-Tolualdehyde + NADP+ + H2O <=> Toluate + NADPH + H+ (R05289, EC 1.2.1.28). Catalysed by benzaldehyde dehydrogenase (NAD): GBF35_05560.
4. New starting compound: o-Xylene <=> 2-Methylbenzyl alcohol. Reaction R05442. No gene is listed for this step.
5. 2-Methylbenzyl alcohol <=> 2-Methylbenzaldehyde. 2-Methylbenzyl alcohol + NAD+ <=> 2-Methylbenzaldehyde + NADH + H+ (R05348, EC 1.1.1.90). Catalysed by aryl-alcohol dehydrogenase: GBF35_17280.
6. 2-Methylbenzaldehyde <=> o-Toluate. 2-Methylbenzaldehyde + NADP+ + H2O <=> o-Toluate + NADPH + H+ (R05663, EC 1.2.1.28). Catalysed by benzaldehyde dehydrogenase (NAD): GBF35_05560.
7. New starting compound: m-Xylene <=> 3-Methylbenzyl alcohol. Reaction R05443. No gene is listed for this step.
8. 3-Methylbenzyl alcohol <=> 3-Methylbenzaldehyde. 3-Methylbenzyl alcohol + NAD+ <=> 3-Methylbenzaldehyde + NADH + H+ (R05347, EC 1.1.1.90). Catalysed by aryl-alcohol dehydrogenase: GBF35_17280.
9. 3-Methylbenzaldehyde <=> m-Methylbenzoate. 3-Methylbenzaldehyde + NADP+ + H2O <=> m-Methylbenzoate + NADPH + H+ (R05664, EC 1.2.1.28). Catalysed by benzaldehyde dehydrogenase (NAD): GBF35_05560.

Pimeloyl-ACP biosynthesis, BioC-BioH pathway, malonyl-ACP => pimeloyl-ACP (module M00572, partly present):
1. Malonyl-[acyl-carrier protein] <=> Malonyl-[acp] methyl ester. Reaction R09543. No gene is listed for this step.
2. Malonyl-[acp] methyl ester <=> 3-Ketoglutaryl-[acp] methyl ester. Malonyl-[acp] methyl ester + Malonyl-[acyl-carrier protein] <=> 3-Ketoglutaryl-[acp] methyl ester + CO2 + Acyl-carrier protein (R10115, EC 2.3.1.179). Catalysed by 3-oxoacyl-[acyl-carrier-protein] synthase II: fabF, GBF35_40050, GBF35_49145.
3. 3-Ketoglutaryl-[acp] methyl ester <=> 3-Hydroxyglutaryl-[acp] methyl ester. 3-Ketoglutaryl-[acp] methyl ester + NADPH + H+ <=> 3-Hydroxyglutaryl-[acp] methyl ester + NADP+ (R10116, EC 1.1.1.100). Catalysed by 3-oxoacyl-[acyl-carrier protein] reductase: GBF35_03580, GBF35_05315, GBF35_05930, GBF35_10280, GBF35_13050, fabG (GBF35_13595), GBF35_15060, GBF35_23700, GBF35_33915, GBF35_39240, GBF35_40070, GBF35_43395.
4. 3-Hydroxyglutaryl-[acp] methyl ester <=> Enoylglutaryl-[acp] methyl ester. 3-Hydroxyglutaryl-[acp] methyl ester <=> Enoylglutaryl-[acp] methyl ester + H2O (R10117, EC 4.2.1.59). Catalysed by 3-hydroxyacyl-[acyl-carrier-protein] dehydratase: fabZ (GBF35_40060).
5. Enoylglutaryl-[acp] methyl ester <=> Glutaryl-[acp] methyl ester. Reaction R10118. No gene is listed for this step.
6. Glutaryl-[acp] methyl ester <=> 3-Ketopimeloyl-[acp] methyl ester. Glutaryl-[acp] methyl ester + Malonyl-[acyl-carrier protein] <=> 3-Ketopimeloyl-[acp] methyl ester + CO2 + Acyl-carrier protein (R10119, EC 2.3.1.179). Catalysed by 3-oxoacyl-[acyl-carrier-protein] synthase II: fabF, GBF35_40050, GBF35_49145.
7. 3-Ketopimeloyl-[acp] methyl ester <=> 3-Hydroxypimeloyl-[acp] methyl ester. 3-Ketopimeloyl-[acp] methyl ester + NADPH + H+ <=> 3-Hydroxypimeloyl-[acp] methyl ester + NADP+ (R10120, EC 1.1.1.100). Catalysed by 3-oxoacyl-[acyl-carrier protein] reductase: GBF35_03580, GBF35_05315, GBF35_05930, GBF35_10280, GBF35_13050, fabG, GBF35_15060, GBF35_23700, GBF35_33915, GBF35_39240, GBF35_40070, GBF35_43395.
8. 3-Hydroxypimeloyl-[acp] methyl ester <=> Enoylpimeloyl-[acp] methyl ester. 3-Hydroxypimeloyl-[acp] methyl ester <=> Enoylpimeloyl-[acp] methyl ester + H2O (R10121, EC 4.2.1.59). Catalysed by 3-hydroxyacyl-[acyl-carrier-protein] dehydratase: fabZ.
9. Enoylpimeloyl-[acp] methyl ester <=> Pimeloyl-[acyl-carrier protein] methyl ester. Reaction R10122. No gene is listed for this step.
10. Pimeloyl-[acyl-carrier protein] methyl ester <=> Pimeloyl-[acyl-carrier protein]. Reaction R09725. No gene is listed for this step.

Phenylacetate degradation, phenylaxetate => acetyl-CoA/succinyl-CoA (module M00878, partly present):
1. Phenylacetic acid <=> Phenylacetyl-CoA. ATP + Phenylacetic acid + CoA <=> AMP + Diphosphate + Phenylacetyl-CoA (R02539, EC 6.2.1.30). Catalysed by phenylacetate-CoA ligase: paaF (GBF35_37305).
2. Phenylacetyl-CoA <=> 2-(1,2-Epoxy-1,2-dihydrophenyl)acetyl-CoA. Reaction R09838. No gene is listed for this step.
3. 2-(1,2-Epoxy-1,2-dihydrophenyl)acetyl-CoA <=> 2-Oxepin-2(3H)-ylideneacetyl-CoA (R09837, EC 5.3.3.18). Catalysed by 2-(1,2-epoxy-1,2-dihydrophenyl)acetyl-CoA isomerase: GBF35_44320.
4. 2-Oxepin-2(3H)-ylideneacetyl-CoA <=> 3-Oxo-5,6-dehydrosuberyl-CoA semialdehyde. Reaction R09836. No gene is listed for this step.
5. 3-Oxo-5,6-dehydrosuberyl-CoA semialdehyde <=> 3-Oxo-5,6-dehydrosuberyl-CoA. Reaction R09820. No gene is listed for this step.
6. 3-Oxo-5,6-dehydrosuberyl-CoA <=> 5-Carboxy-2-pentenoyl-CoA. 3-Oxo-5,6-dehydrosuberyl-CoA + CoA <=> 5-Carboxy-2-pentenoyl-CoA + Acetyl-CoA (R09839, EC 2.3.1.223). Catalysed by 2-(1,2-epoxy-1,2-dihydrophenyl)acetyl-CoA isomerase: GBF35_44320.
7. 5-Carboxy-2-pentenoyl-CoA <=> (3S)-3-Hydroxyadipyl-CoA. 5-Carboxy-2-pentenoyl-CoA + H2O <=> (3S)-3-Hydroxyadipyl-CoA (R06942, EC 4.2.1.17). Catalysed by enoyl-CoA hydratase: GBF35_43060.
8. (3S)-3-Hydroxyadipyl-CoA <=> 3-Oxoadipyl-CoA. (3S)-3-Hydroxyadipyl-CoA + NAD+ <=> 3-Oxoadipyl-CoA + NADH + H+ (R06941, EC 1.1.1.157). Catalysed by 3-hydroxybutyryl-CoA dehydrogenase: GBF35_39920.
9. 3-Oxoadipyl-CoA <=> Succinyl-CoA. Succinyl-CoA + Acetyl-CoA <=> CoA + 3-Oxoadipyl-CoA (R00829, EC 2.3.1.16). Catalysed by acetyl-CoA acyltransferase: GBF35_04570, GBF35_43235, GBF35_36935.

Trehalose biosynthesis, D-glucose-1P => trehalose (module M00565, partly present):
1. D-Glucose 1-phosphate <=> ADP-glucose. ATP + D-Glucose 1-phosphate <=> Diphosphate + ADP-glucose (R00948, EC 2.7.7.27). Catalysed by glucose-1-phosphate adenylyltransferase: glgC (GBF35_34470).
2. ADP-glucose <=> Amylose. Reaction R02421. No gene is listed for this step.
3. Amylose <=> Starch (R02110, EC 2.4.1.18). Catalysed by 1,4-alpha-glucan branching enzyme: glgB (GBF35_43120).
4. Starch <=> Maltodextrin. Starch + n H2O <=> (n+1) Maltodextrin (R11261, EC 3.2.1.68). Catalysed by isoamylase: glgX (GBF35_08360), GBF35_17340, glgX (GBF35_36705).
5. Maltodextrin <=> 1-alpha-D-[(1->4)-alpha-D-Glucosyl](n-1)-alpha-D-glucopyranoside (R01824, EC 5.4.99.15). Catalysed by (1->4)-alpha-D-glucan 1-alpha-D-glucosylmutase: treY (GBF35_08365).
6. 1-alpha-D-[(1->4)-alpha-D-Glucosyl](n-1)-alpha-D-glucopyranoside <=> alpha,alpha-Trehalose. 1-alpha-D-[(1->4)-alpha-D-Glucosyl](n-1)-alpha-D-glucopyranoside + H2O <=> alpha,alpha-Trehalose + Maltodextrin (R11256, EC 3.2.1.141). Catalysed by maltooligosyltrehalose trehalohydrolase: treZ (GBF35_08370).

Betaine degradation, bacteria, betaine => pyruvate (module M00975, partly present):
1. Betaine <=> N,N-Dimethylglycine. Reaction R13016. No gene is listed for this step.
2. N,N-Dimethylglycine <=> Sarcosine. N,N-Dimethylglycine + Tetrahydrofolate + Oxygen <=> Sarcosine + 5,10-Methylenetetrahydrofolate + Hydrogen peroxide (R01564, EC 1.5.3.10). Catalysed by dimethylglycine oxidase: GBF35_11145.
3. Sarcosine <=> Glycine. Sarcosine + H2O + Oxygen <=> Glycine + Formaldehyde + Hydrogen peroxide (R00610, EC 1.5.3.1). Catalysed by sarcosine oxidase, subunit alpha: GBF35_11130; sarcosine oxidase, subunit beta: GBF35_11140; sarcosine oxidase, subunit delta: GBF35_11135. Alternatively: Sarcosine + Tetrahydrofolate + Oxygen <=> Glycine + 5,10-Methylenetetrahydrofolate + Hydrogen peroxide (R12967, EC 1.5.3.24). Catalysed by sarcosine oxidase, subunit alpha: GBF35_11130; sarcosine oxidase, subunit beta: GBF35_11140; sarcosine oxidase, subunit delta: GBF35_11135.
4. Glycine <=> L-Serine. Reaction R00945 (GBF35_08605, GBF35_36635), as in step 6 of module M00532.
5. L-Serine <=> Pyruvate. L-Serine <=> Pyruvate + Ammonia (R00220, EC 4.3.1.17, 4.3.1.19). Catalysed by L-serine dehydratase: GBF35_09050; threonine dehydratase: GBF35_00640, GBF35_08350, GBF35_16870, GBF35_27665.

Glucuronate degradation, glucuronate => pyruvate + glyceraldehyde-3P (module M00061, partly present):
1. D-Glucuronate <=> D-Fructuronate. Reaction R01482. No gene is listed for this step.
2. D-Fructuronate <=> D-Mannonate. D-Mannonate + NAD+ <=> D-Fructuronate + NADH + H+ (R02454, EC 1.1.1.57). Catalysed by fructuronate reductase: GBF35_03115.
3. D-Mannonate <=> 2-Dehydro-3-deoxy-D-gluconate. D-Mannonate <=> 2-Dehydro-3-deoxy-D-gluconate + H2O (R05606, EC 4.2.1.8). Catalysed by mannonate dehydratase: GBF35_40530.
4. 2-Dehydro-3-deoxy-D-gluconate <=> 2-Dehydro-3-deoxy-6-phospho-D-gluconate. ATP + 2-Dehydro-3-deoxy-D-gluconate <=> ADP + 2-Dehydro-3-deoxy-6-phospho-D-gluconate (R01541, EC 2.7.1.45). Catalysed by 2-dehydro-3-deoxygluconokinase: GBF35_08165, GBF35_15230, GBF35_42070.
5. 2-Dehydro-3-deoxy-6-phospho-D-gluconate <=> Pyruvate + D-Glyceraldehyde 3-phosphate. Reaction R05605 (eda), as in step 4 of module M00008.

Tyrosine degradation, tyrosine => homogentisate (module M00044, partly present):
1. L-Tyrosine <=> 3-(4-Hydroxyphenyl)pyruvate. L-Tyrosine + 2-Oxoglutarate <=> 3-(4-Hydroxyphenyl)pyruvate + L-Glutamate (R00734, EC 2.6.1.1, 2.6.1.9). Catalysed by aspartate aminotransferase: GBF35_04635, GBF35_51055; histidinol-phosphate aminotransferase: hisC, GBF35_18510.
2. 3-(4-Hydroxyphenyl)pyruvate <=> Homogentisate. 3-(4-Hydroxyphenyl)pyruvate + Oxygen <=> Homogentisate + CO2 (R02521, EC 1.13.11.27). Catalysed by 4-hydroxyphenylpyruvate dioxygenase: hppD (GBF35_44935).
3. Homogentisate <=> 4-Maleylacetoacetate. Homogentisate + Oxygen <=> 4-Maleylacetoacetate (R02519, EC 1.13.11.5). Catalysed by homogentisate 1,2-dioxygenase: GBF35_47575.
4. 4-Maleylacetoacetate <=> 4-Fumarylacetoacetate. Reaction R03181. No gene is listed for this step.
5. 4-Fumarylacetoacetate <=> Acetoacetate + Fumarate. Acetoacetate + Fumarate <=> 4-Fumarylacetoacetate + H2O (R01364, EC 3.7.1.2). Catalysed by fumarylacetoacetase: fahA (GBF35_47585).

NAD biosynthesis, aspartate => quinolinate => NAD (module M00115, partly present):
1. L-Aspartate <=> Iminoaspartate. L-Aspartate + Oxygen <=> Iminoaspartate + Hydrogen peroxide (R00481, EC 1.4.3.16). Catalysed by L-aspartate oxidase: GBF35_50155.
2. Iminoaspartate <=> Quinolinate. Quinolinate + 2 H2O + Orthophosphate <=> Iminoaspartate + Glycerone phosphate (R04292, EC 2.5.1.72). Catalysed by quinolinate synthase: nadA (GBF35_17405).
3. Quinolinate <=> Nicotinate D-ribonucleotide. Reaction R03348. No gene is listed for this step.
4. Nicotinate D-ribonucleotide <=> Deamino-NAD+. ATP + Nicotinate D-ribonucleotide <=> Diphosphate + Deamino-NAD+ (R03005, EC 2.7.7.18). Catalysed by nicotinate-nucleotide adenylyltransferase: GBF35_39000.
5. Deamino-NAD+ <=> NAD+. ATP + Deamino-NAD+ + L-Glutamine + H2O <=> AMP + Diphosphate + NAD+ + L-Glutamate (R00257, EC 6.3.5.1). Catalysed by NAD+ synthase (glutamine-hydrolysing): GBF35_16990.

Assimilatory sulfate reduction, sulfate => H2S (module M00176, partly present):
1. Sulfate <=> Adenylyl sulfate. ATP + Sulfate <=> Diphosphate + Adenylyl sulfate (R00529, EC 2.7.7.4). Catalysed by sulfate adenylyltransferase subunit 1: cysN (GBF35_45215); sulfate adenylyltransferase subunit 2: cysD (GBF35_45220); sulfate adenylyltransferase: cysC (GBF35_45155).
2. Adenylyl sulfate <=> 3'-Phosphoadenylyl sulfate. Reaction R00509. No gene is listed for this step.
3. 3'-Phosphoadenylyl sulfate <=> Sulfite. Thioredoxin + 3'-Phosphoadenylyl sulfate <=> Thioredoxin disulfide + Sulfite + Adenosine 3',5'-bisphosphate (R02021, EC 1.8.4.8). Catalysed by phosphoadenosine phosphosulfate reductase: GBF35_36660.
4. Sulfite <=> Hydrogen sulfide. Hydrogen sulfide + 3 NADP+ + 3 H2O <=> Sulfite + 3 NADPH + 3 H+ (R00858, EC 1.8.1.2). Catalysed by anaerobic sulfite reductase subunit B: GBF35_15980. Alternatively: Hydrogen sulfide + 6 Oxidized ferredoxin + 3 H2O <=> Sulfite + 6 Reduced ferredoxin + 6 H+ (R00859, EC 1.8.7.1). Catalysed by sulfite reductase (ferredoxin): GBF35_36650.

Molybdenum cofactor biosynthesis, GTP => molybdenum cofactor (module M00880, partly present):
1. GTP <=> (8S)-3',8-Cyclo-7,8-dihydroguanosine 5'-triphosphate. GTP + S-Adenosyl-L-methionine + Reduced acceptor <=> (8S)-3',8-Cyclo-7,8-dihydroguanosine 5'-triphosphate + 5'-Deoxyadenosine + L-Methionine + Acceptor (R09394, EC 4.1.99.22). Catalysed by GTP 3',8-cyclase: moaA (GBF35_32400), GBF35_50605, GBF35_50615.
2. (8S)-3',8-Cyclo-7,8-dihydroguanosine 5'-triphosphate <=> Precursor Z. (8S)-3',8-Cyclo-7,8-dihydroguanosine 5'-triphosphate + H2O <=> Precursor Z + Diphosphate (R11372, EC 4.6.1.17). Catalysed by cyclic pyranopterin monophosphate synthase: moaC (GBF35_45675).
3. Precursor Z <=> Molybdopterin. Precursor Z + 2 Thiocarboxy-[sulfur-carrier protein] <=> Molybdopterin + 2 Sulfur-carrier protein (R09395, EC 2.8.1.12). Catalysed by molybdopterin synthase catalytic subunit: GBF35_43960.
4. Molybdopterin <=> Adenylated molybdopterin. Reaction R09726. No gene is listed for this step.
5. Adenylated molybdopterin <=> Molybdoenzyme molybdenum cofactor. Adenylated molybdopterin + Molybdate <=> Molybdoenzyme molybdenum cofactor + AMP + H2O (R09735, EC 2.10.1.1). Catalysed by molybdopterin molybdotransferase: GBF35_11880, GBF35_45680.

Ergothioneine biosynthesis, bacteria, histidine => ergothioneine (module M01062, partly present):
1. L-Glutamate + L-Cysteine <=> gamma-L-Glutamyl-L-cysteine. ATP + L-Glutamate + L-Cysteine <=> ADP + Orthophosphate + gamma-L-Glutamyl-L-cysteine (R00894, EC 6.3.2.2). Catalysed by glutamate---cysteine ligase: egtA (GBF35_07820); glutamate---cysteine ligase / carboxylate-amine ligase: GBF35_49355.
2. New starting compound: L-Histidine <=> Hercynine. L-Histidine + 3 S-Adenosyl-L-methionine + H+ <=> Hercynine + 3 S-Adenosyl-L-homocysteine (R01169, EC 2.1.1.44). Catalysed by L-histidine Nalpha-methyltransferase: egtD (GBF35_07835).
3. gamma-L-Glutamyl-L-cysteine + Hercynine <=> gamma-L-Glutamyl-S-(hercyn-2-yl)-L-cysteine S-oxide. Hercynine + gamma-L-Glutamyl-L-cysteine + Oxygen <=> gamma-L-Glutamyl-S-(hercyn-2-yl)-L-cysteine S-oxide + H2O (R11013, EC 1.14.99.50). Catalysed by gamma-glutamyl hercynylcysteine S-oxide synthase: egtB (GBF35_07825).
4. gamma-L-Glutamyl-S-(hercyn-2-yl)-L-cysteine S-oxide <=> S-(Hercyn-2-yl)-L-cysteine S-oxide. gamma-L-Glutamyl-S-(hercyn-2-yl)-L-cysteine S-oxide + H2O <=> S-(Hercyn-2-yl)-L-cysteine S-oxide + L-Glutamate (R11021, EC 3.5.1.118). Catalysed by gamma-glutamyl hercynylcysteine S-oxide hydrolase: egtC (GBF35_07830).
5. S-(Hercyn-2-yl)-L-cysteine S-oxide <=> Ergothioneine. Reaction R11023. No gene is listed for this step.

Phenylalanine biosynthesis, chorismate => phenylpyruvate => phenylalanine (module M00024, partly present):
1. Chorismate <=> Prephenate (R01715, EC 5.4.99.5). Catalysed by chorismate mutase: GBF35_18435; chorismate mutase: aroH (GBF35_18950).
2. Prephenate <=> Phenylpyruvate. Prephenate <=> Phenylpyruvate + H2O + CO2 (R01373, EC 4.2.1.51). Catalysed by prephenate dehydratase: pheA (GBF35_00905).
3. Phenylpyruvate <=> L-Phenylalanine. L-Phenylalanine + 2-Oxoglutarate <=> Phenylpyruvate + L-Glutamate (R00694, EC 2.6.1.1, 2.6.1.9). Catalysed by aspartate aminotransferase: GBF35_04635, GBF35_51055; histidinol-phosphate aminotransferase: hisC, GBF35_18510.

GABA (gamma-Aminobutyrate) shunt (module M00027, partly present):
1. L-Glutamate <=> 4-Aminobutanoate. Reaction R00261. No gene is listed for this step.
2. 4-Aminobutanoate <=> Succinate semialdehyde. 4-Aminobutanoate + 2-Oxoglutarate <=> Succinate semialdehyde + L-Glutamate (R01648, EC 2.6.1.19). Catalysed by 4-aminobutyrate aminotransferase: GBF35_10095; 4-aminobutyrate aminotransferase / (S)-3-amino-2-methylpropionate transaminase / 5-aminovalerate transaminase: gabT (GBF35_10115).
3. Succinate semialdehyde <=> Succinate. Succinate semialdehyde + NAD+ + H2O <=> Succinate + NADH + H+ (R00713, EC 1.2.1.16). Catalysed by succinate-semialdehyde dehydrogenase / glutarate-semialdehyde dehydrogenase: GBF35_42600. Alternatively: Succinate semialdehyde + NADP+ + H2O <=> Succinate + NADPH + H+ (R00714, EC 1.2.1.16, 1.2.1.79). Catalysed by succinate-semialdehyde dehydrogenase / glutarate-semialdehyde dehydrogenase: GBF35_42600.

ADP-LDmanHep biosynthesis, sedoheptulose-7P => ADP-LDmanHep (module M00064, partly present):
1. Sedoheptulose 7-phosphate <=> D-glycero-beta-D-manno-Heptose 7-phosphate (R05645, EC 5.3.1.28). Catalysed by D-sedoheptulose 7-phosphate isomerase: GBF35_32275, GBF35_35360, GBF35_47085, GBF35_47095.
2. D-glycero-beta-D-manno-Heptose 7-phosphate <=> D-glycero-beta-D-manno-Heptose 1,7-bisphosphate. ATP + D-glycero-beta-D-manno-Heptose 7-phosphate <=> ADP + D-glycero-beta-D-manno-Heptose 1,7-bisphosphate (R05646, EC 2.7.1.167). Catalysed by D-beta-D-heptose 7-phosphate kinase / D-beta-D-heptose 1-phosphate adenosyltransferase: GBF35_32270, rfaE2 (GBF35_49780).
3. D-glycero-beta-D-manno-Heptose 1,7-bisphosphate <=> D-glycero-beta-D-manno-Heptose 1-phosphate. Reaction R05647. No gene is listed for this step.
4. D-glycero-beta-D-manno-Heptose 1-phosphate <=> ADP-D-glycero-beta-D-manno-heptose. ATP + D-glycero-beta-D-manno-Heptose 1-phosphate <=> Diphosphate + ADP-D-glycero-beta-D-manno-heptose (R05644, EC 2.7.7.70). Catalysed by D-beta-D-heptose 7-phosphate kinase / D-beta-D-heptose 1-phosphate adenosyltransferase: GBF35_32270, rfaE2; D-glycero-beta-D-manno-heptose 1-phosphate adenylyltransferase: GBF35_19315.
5. ADP-D-glycero-beta-D-manno-heptose <=> ADP-L-glycero-beta-D-manno-heptose. Reaction R05176. No gene is listed for this step.

C1-unit interconversion, prokaryotes (module M00140, partly present):
1. Tetrahydrofolate <=> 5,10-Methylenetetrahydrofolate. Reaction R00945 (GBF35_08605, GBF35_36635), as in step 6 of module M00532.
2. 5,10-Methylenetetrahydrofolate <=> 5,10-Methenyltetrahydrofolate. 5,10-Methylenetetrahydrofolate + NADP+ <=> 5,10-Methenyltetrahydrofolate + NADPH (R01220, EC 1.5.1.5). Catalysed by methylenetetrahydrofolate dehydrogenase (NADP+) / methenyltetrahydrofolate cyclohydrolase: GBF35_05555, GBF35_34065.
3. 5,10-Methenyltetrahydrofolate <=> 10-Formyltetrahydrofolate. 5,10-Methenyltetrahydrofolate + H2O <=> 10-Formyltetrahydrofolate + H+ (R01655, EC 3.5.4.9). Catalysed by methylenetetrahydrofolate dehydrogenase (NADP+) / methenyltetrahydrofolate cyclohydrolase: GBF35_05555, GBF35_34065; methenyltetrahydrofolate cyclohydrolase: GBF35_34060.
4. 10-Formyltetrahydrofolate <=> Tetrahydrofolate. Reaction R00943. No gene is listed for this step.

Histidine degradation, histidine => N-formiminoglutamate => glutamate (module M00045, partly present):
1. L-Histidine <=> Urocanate. L-Histidine <=> Urocanate + Ammonia (R01168, EC 4.3.1.3). Catalysed by histidine ammonia-lyase: GBF35_20385, hutH (GBF35_33970), GBF35_42160.
2. Urocanate <=> 4-Imidazolone-5-propanoate. 4-Imidazolone-5-propanoate <=> Urocanate + H2O (R02914, EC 4.2.1.49). Catalysed by urocanate hydratase: GBF35_09125.
3. 4-Imidazolone-5-propanoate <=> N-Formimino-L-glutamate. 4-Imidazolone-5-propanoate + H2O <=> N-Formimino-L-glutamate (R02288, EC 3.5.2.7). Catalysed by imidazolonepropionase: GBF35_09165, hutI (GBF35_11220).
4. N-Formimino-L-glutamate <=> N-Formyl-L-glutamate. Reaction R02286. No gene is listed for this step.
5. N-Formyl-L-glutamate <=> L-Glutamate. Reaction R00525. No gene is listed for this step.

Denitrification, nitrate => nitrogen (module M00529, partly present):
1. Nitrate <=> Nitrite. Reaction R00798 (GBF35_37880, GBF35_29965, GBF35_48565, narH, GBF35_37885, narI), as in step 1 of module M00530.
2. Nitrite <=> Nitric oxide. Nitric oxide + H2O + Ferricytochrome c <=> Nitrite + Ferrocytochrome c + H+ (R00783, EC 1.7.2.1). Catalysed by nitrite reductase (NO-forming): GBF35_29935. Alternatively: Nitric oxide + H2O + Oxidized azurin <=> Nitrite + Reduced azurin + H+ (R00785, EC 1.7.2.1). Catalysed by nitrite reductase (NO-forming): GBF35_29935.
3. Nitric oxide <=> Nitrous oxide. Reaction R00294. No gene is listed for this step.
4. Nitrous oxide <=> Nitrogen. Reaction R02804. No gene is listed for this step.

Isoleucine biosynthesis, pyruvate => 2-oxobutanoate (module M00535, partly present):
1. Pyruvate <=> (R)-2-Methylmalate. Reaction R07399. No gene is listed for this step.
2. (R)-2-Methylmalate <=> 2-Methylmaleate. (R)-2-Methylmalate <=> 2-Methylmaleate + H2O (R03896, EC 4.2.1.35). Catalysed by 3-isopropylmalate/(R)-2-methylmalate dehydratase large subunit: leuC; 3-isopropylmalate/(R)-2-methylmalate dehydratase small subunit: leuD.
3. 2-Methylmaleate <=> D-erythro-3-Methylmalate. 2-Methylmaleate + H2O <=> D-erythro-3-Methylmalate (R03898, EC 4.2.1.35). Catalysed by 3-isopropylmalate/(R)-2-methylmalate dehydratase large subunit: leuC; 3-isopropylmalate/(R)-2-methylmalate dehydratase small subunit: leuD.
